Starch and sucrose metabolism in Flavonifractor plautii ATCC 29863
Subsystem of AGORA 1.03 Flavonifractor plautii ATCC 29863, a genome-scale metabolic model of Flavonifractor plautii ATCC 29863. It holds 11 reactions and 9 genes.

1. glycogen synthase (ADPGlc) (GLCS1), EC 2.4.1.21
   ADP alpha-D-glucoside(2-) → ADP + Glycogen + H+  (cytosol)
   Genes: g.26645.CDS.2170

2. glycogen phosphorylase (GLCP)
   Glycogen + phosphate → D-Glucose 1-phosphate  (cytosol)
   Genes: g.26645.CDS.2876

3. 3 phospho D glyceroyl phosphate alpha D glucose 1 phosphate 6 phosphotransferase (G16BPS)
   3-Phospho-D-glyceroyl phosphate + D-Glucose 1-phosphate ⇌ 3-Phospho-D-glycerate + Alpha-D-Glucose 1,6-bisphosphate  (cytosol)
   Genes: g.26645.CDS.3110 or g.26645.CDS.376 or g.26645.CDS.114

4. maltose trehalose isomerase (MTI), EC 5.4.99.16
   Trehalose ⇌ Maltose  (cytosol)
   Genes: g.26645.CDS.1440

5. Amylomaltase (maltotriose) (AMALT1), EC 2.4.1.25
   Maltose + maltotriose → D-glucose + Maltotetraose  (cytosol)
   Genes: g.26645.CDS.1404

6. Maltose phosphorylase (MLTP4)
   Maltose + phosphate ⇌ beta D-Glucose 1-phosphate + D-glucose  (cytosol)
   Genes: g.26645.CDS.310 and g.26645.CDS.310

7. alpha,alpha-Trehalose:orthophosphate beta-D-glucosyltransferase (TREGLUDR2)
   phosphate + Trehalose ⇌ beta D-Glucose 1-phosphate + D-glucose  (cytosol)
   Genes: g.26645.CDS.310 and g.26645.CDS.310

8. Amylomaltase (maltotetraose) (AMALT2), EC 2.4.1.25
   Maltose + Maltotetraose → D-glucose + maltopentaose  (cytosol)
   Genes: g.26645.CDS.1404

9. Amylomaltase (maltopentaose) (AMALT3), EC 2.4.1.25
   Maltose + maltopentaose → D-glucose + Maltohexaose  (cytosol)
   Genes: g.26645.CDS.1404

10. Amylomaltase (maltohexaose) (AMALT4), EC 2.4.1.25
   Maltose + Maltohexaose → D-glucose + maltoheptaose  (cytosol)
   Genes: g.26645.CDS.1404

11. Alpha-Glucosidase (MALT), EC 3.2.1.20
   H2O + Maltose → 2 D-glucose  (cytosol)
   Genes: g.26645.CDS.87